KBase model GCF_000012825.1: Pentose phosphate pathway
Organism: Phocaeicola vulgatus ATCC 8482
13 reactions and 16 genes.
The model file names no subsystems; reactions are grouped by the subsystem or pathway that their identifiers have in BiGG, VMH, KEGG or MetaCyc, so a group may be only a fragment of its pathway.

1. ATP:D-ribose 5-phosphotransferase (rxn00772_c0), EC 2.7.1.15
   ATP + D-Ribose <=> ADP + H+ + ribose-5-phosphate  (cytosol)
   Genes: BVU_RS04245

2. D-ribose-5-phosphate aldose-ketose-isomerase (rxn00777_c0), EC 5.3.1.6
   ribose-5-phosphate <=> D-Ribulose5-phosphate  (cytosol)
   Genes: rpiB [BVU_RS11655]

3. D-Ribulose-5-phosphate 3-epimerase (rxn01116_c0), EC 5.1.3.1
   D-Ribulose5-phosphate <=> D-Xylulose5-phosphate  (cytosol)
   Genes: rpe [BVU_RS00260]

4. Sedoheptulose-7-phosphate:D-glyceraldehyde-3-phosphate glycolaldehyde transferase (rxn01200_c0), EC 2.2.1.1
   Glyceraldehyde3-phosphate + Sedoheptulose7-phosphate <=> ribose-5-phosphate + D-Xylulose5-phosphate  (cytosol)
   Genes: BVU_RS11660 or BVU_RS01830 or BVU_RS01835

5. ATP:D-ribose-5-phosphate diphosphotransferase (rxn00770_c0), EC 2.7.6.1
   ATP + ribose-5-phosphate <=> AMP + H+ + PRPP  (cytosol)
   Genes: BVU_RS17830

6. ATP:2-dehydro-3-deoxy-D-gluconate 6-phosphotransferase (rxn01123_c0), EC 2.7.1.178, 2.7.1.45
   ATP + 2-keto-3-deoxygluconate <=> ADP + H+ + 2-Keto-3-deoxy-6-phosphogluconate  (cytosol)
   Genes: BVU_RS15395 and BVU_RS05020 and BVU_RS13375

7. 2-dehydro-3-deoxy-D-gluconate-6-phosphate D-glyceraldehyde-3-phosphate-lyase (rxn03884_c0), EC 4.1.2.-, 4.1.2.14
   2-Keto-3-deoxy-6-phosphogluconate <=> Pyruvate + Glyceraldehyde3-phosphate  (cytosol)
   Genes: BVU_RS15400

8. sedoheptulose-7-phosphate:D-glyceraldehyde-3-phosphate glyceronetransferase (rxn01333_c0), EC 2.2.1.2
   Glyceraldehyde3-phosphate + Sedoheptulose7-phosphate <=> D-fructose-6-phosphate + D-Erythrose4-phosphate  (cytosol)
   Genes: fsa [BVU_RS16755]

9. 2-deoxy-D-ribose-5-phosphate acetaldehyde-lyase (D-glyceraldehyde-3-phosphate-forming) (rxn00784_c0), EC 4.1.2.4
   deoxyribose-5-phosphate <=> Acetaldehyde + Glyceraldehyde3-phosphate  (cytosol)
   Genes: deoC [BVU_RS06110]

10. Deoxyribokinase (rxn01987_c0), EC 2.7.1.15
   ADP + H+ + deoxyribose-5-phosphate <=> ATP + Thyminose  (cytosol)
   Genes: BVU_RS04245

11. beta-D-Glucose-6-phosphate:NADP+ 1-oxoreductase (rxn01975_c0), EC 1.1.1.49
   NADP + beta-D-Glucose 6-phosphate <=> NADPH + H+ + 6-phospho-D-glucono-1-5-lactone  (cytosol)
   Genes: zwf [BVU_RS14075]

12. 6-Phospho-D-glucono-1,5-lactone lactonohydrolase (rxn01476_c0), EC 3.1.1.31
   H2O + 6-phospho-D-glucono-1-5-lactone => H+ + 6-Phospho-D-gluconate  (cytosol)
   Genes: pgl [BVU_RS14080]

13. 6-Phospho-D-gluconate:NADP+ 2-oxidoreductase (decarboxylating) (rxn01115_c0), EC 1.1.1.351, 1.1.1.44
   NADP + 6-Phospho-D-gluconate => NADPH + CO2 + D-Ribulose5-phosphate  (cytosol)
   Genes: gnd [BVU_RS14070]

Genes: BVU_RS15400, rpiB, BVU_RS04245, BVU_RS15395, BVU_RS05020, BVU_RS13375, rpe, pgl, fsa, deoC, BVU_RS17830, gnd, BVU_RS11660, BVU_RS01830, BVU_RS01835, zwf